One subsystem of KBase model GCF_000400935.1, a genome-scale metabolic model of Spiroplasma chrysopicola DF-1: 5 reactions.
The model file names no subsystems; reactions are grouped by the subsystem or pathway that their identifiers have in BiGG, VMH, KEGG or MetaCyc, so a group may be only a fragment of its pathway.

- H2O + Phosphoenolpyruvate + D-Erythrose4-phosphate -> Phosphate + DAHP in the cytosol. Phosphoenolpyruvate:D-erythrose-4-phosphate C-(1-carboxyvinyl)transferase (phosphate hydrolysing, 2-carboxy-2-oxoethyl-forming) (EC 2.5.1.54, 4.1.2.15), no gene assigned.
- DAHP -> Phosphate + 5-Dehydroquinate in the cytosol. 2-Dehydro-3-deoxy-D-arabino-heptonate 7-phosphate phosphate-lyase (cyclyzing) (EC 4.2.3.4), no gene assigned.
- 5-Dehydroquinate -> H2O + 3-Dehydroshikimate in the cytosol. 3-Dehydroquinate hydro-lyase (EC 4.2.1.10), no gene assigned.
- 3-Dehydroshikimate -> H2O + Protocatechuate in the cytosol. 3-Dehydroshikimate hydro-lyase (EC 4.2.1.118), no gene assigned.
- Pyruvate + L-Glutamate + H+ + Anthranilate -> L-Glutamine + Chorismate in the cytosol. Chorismate pyruvate-lyase (amino-accepting) (EC 4.1.3.27), no gene assigned.

Subsystem: Phenylalanine, tyrosine and tryptophan biosynthesis